One subsystem of AGORA 1.03 Bacteroides nordii CL02T12C05, a genome-scale metabolic model of Bacteroides nordii CL02T12C05: 11 reactions and 7 genes.

- Glyceraldehyde 3-phosphate + proton + pyruvate → carbon dioxide + 1-deoxy-D-xylulose 5-phosphate in the cytosol. 1-deoxy-D-xylulose 5-phosphate synthase (EC 2.2.1.7), encoded by 997884.3.peg.1176.
- 1-deoxy-D-xylulose 5-phosphate + proton + Nicotinamide adenine dinucleotide phosphate - reduced ⇌ 2-C-methyl-D-erythritol 4-phosphate + Nicotinamide adenine dinucleotide phosphate in the cytosol. 1-deoxy-D-xylulose reductoisomerase, reversible, encoded by g.28918.CDS.3239.
- 2-C-methyl-D-erythritol 4-phosphate + CTP + proton → 4-(cytidine 5-diphospho)-2-C-methyl-D-erythritol + Diphosphate in the cytosol. 2-C-methyl-D-erythritol 4-phosphate cytidylyltransferase (EC 2.7.7.60), encoded by g.28918.CDS.3241.
- 4-(cytidine 5-diphospho)-2-C-methyl-D-erythritol + ATP → 2-phospho-4-(cytidine 5-diphospho)-2-C-methyl-D-erythritol + ADP + proton in the cytosol. 4-(cytidine 5-diphospho)-2-C-methyl-D-erythritol kinase (EC 2.7.1.148), encoded by g.28918.CDS.2576.
- 2-phospho-4-(cytidine 5-diphospho)-2-C-methyl-D-erythritol → 2-C-methyl-D-erythritol 2,4-cyclodiphosphate + CMP in the cytosol. 2-C-methyl-D-erythritol 2,4-cyclodiphosphate synthase (EC 4.6.1.12), encoded by g.28918.CDS.3921.
- 2-C-methyl-D-erythritol 2,4-cyclodiphosphate + Nicotinamide adenine dinucleotide - reduced → 1-hydroxy-2-methyl-2-(E)-butenyl 4-diphosphate + Water + Nicotinamide adenine dinucleotide in the cytosol. 2C-methyl-D-erythritol 2,4 cyclodiphosphate dehydratase, encoded by g.28918.CDS.4198.
- 1-hydroxy-2-methyl-2-(E)-butenyl 4-diphosphate + proton + Nicotinamide adenine dinucleotide - reduced → Dimethylallyl diphosphate + Water + Nicotinamide adenine dinucleotide in the cytosol. 1-hydroxy-2-methyl-2-(E)-butenyl 4-diphosphate reductase (dmpp) (EC 1.17.1.2), encoded by g.28918.CDS.1805.
- 1-hydroxy-2-methyl-2-(E)-butenyl 4-diphosphate + proton + Nicotinamide adenine dinucleotide phosphate - reduced ⇌ Dimethylallyl diphosphate + Water + Nicotinamide adenine dinucleotide phosphate in the cytosol. 4-hydroxy-3-methylbut-2-enyl diphosphate reductase (NADP), reversible, encoded by g.28918.CDS.1805.
- 1-hydroxy-2-methyl-2-(E)-butenyl 4-diphosphate + proton + Nicotinamide adenine dinucleotide - reduced → Water + Isopentenyl diphosphate + Nicotinamide adenine dinucleotide in the cytosol. 1-hydroxy-2-methyl-2-(E)-butenyl 4-diphosphate reductase (ipdp) (EC 1.17.1.2), encoded by g.28918.CDS.1805.
- Farnesyl diphosphate + 4 Isopentenyl diphosphate → all-trans-Heptaprenyl diphosphate + 4 Diphosphate in the cytosol. prenyl transferase, no gene assigned.
- 1-hydroxy-2-methyl-2-(E)-butenyl 4-diphosphate + proton + Nicotinamide adenine dinucleotide phosphate - reduced → Water + Isopentenyl diphosphate + Nicotinamide adenine dinucleotide phosphate in the cytosol. isopentenyl-diphosphateNAD(P)+ oxidoreductase, encoded by g.28918.CDS.1805.

Genes: g.28918.CDS.2576, g.28918.CDS.1805, g.28918.CDS.3239, 997884.3.peg.1176, g.28918.CDS.4198, g.28918.CDS.3921, g.28918.CDS.3241

Subsystem: Terpenoid backbone biosynthesis